AGORA2 Parabacteroides distasonis CL03T12C09: Cholesterol metabolism
Organism: Parabacteroides distasonis CL03T12C09
5 reactions and 4 genes.
Reactions are grouped by the subsystem they have in other AGORA2 strains.

1. Dimethylallyltranstransferase, EC 2.5.1.1
   Dimethylallyl diphosphate + Isopentenyl diphosphate => Geranyl diphosphate + Diphosphate  (cytoplasm)
   Genes: unknown genes and HMPREF1075_RS13090 and unknown gene

2. Geranyltranstransferase, EC 2.5.1.10
   Geranyl diphosphate + Isopentenyl diphosphate => Farnesyl diphosphate + Diphosphate  (cytoplasm)
   Genes: unknown gene and HMPREF1075_RS13090 and unknown genes

3. Farnesyltranstransferase, EC 2.5.1.29
   Farnesyl diphosphate + Isopentenyl diphosphate => 2-trans,6-trans,10-trans-geranylgeranyl diphosphate(3-) + Diphosphate  (cytoplasm)
   Genes: HMPREF1075_RS13090

4. Farnesyltranstransferase (Trans, Trans, Cis-Geranylgeranyl Diphosphate-Generating), EC 2.5.1.-
   Farnesyl diphosphate + Isopentenyl diphosphate => Diphosphate + trans,trans,cis-Geranylgeranyl diphosphate  (cytoplasm)
   Genes: HMPREF1075_RS13265 or HMPREF1075_RS16940

5. Squalene epoxidase (nad[c])
   H+ + NADH + O2 + squalene => (S)-2,3-epoxysqualene + H2O + NAD+  (cytoplasm)
   Genes: WP_005856728.1

Genes: HMPREF1075_RS13090, HMPREF1075_RS13265, HMPREF1075_RS16940, WP_005856728.1